A KEGG organism pathway
Organism: Acinetobacter sp. LoGeW2-3 (Prokaryotes > Bacteria > other Gammaproteobacteria > Acinetobacter)
Genes are placed on KEGG's reference pathway by orthology. The organism may not use every step.
Only part of this genome's gene assignments is listed here.

[Reaction sequence 1]
1. 3-Phospho-D-glycerate <=> 3-Phosphonooxypyruvate. 3-Phospho-D-glycerate + NAD+ <=> 3-Phosphonooxypyruvate + NADH + H+ (R01513, EC 1.1.1.95). Catalysed by D-3-phosphoglycerate dehydrogenase / 2-oxoglutarate reductase: BS636_07125.
2. 3-Phosphonooxypyruvate <=> O-Phospho-L-serine. O-Phospho-L-serine + 2-Oxoglutarate <=> 3-Phosphonooxypyruvate + L-Glutamate (R04173, EC 2.6.1.52). Catalysed by phosphoserine aminotransferase: BS636_09645.
3. O-Phospho-L-serine => L-Serine. O-Phospho-L-serine + H2O <=> L-Serine + Orthophosphate (R00582, EC 3.1.3.3). Catalysed by phosphoserine phosphatase: serB (BS636_04925).

[Reaction sequence 2 (genes listed for only part of it)]
1. Betaine => N,N-Dimethylglycine. Reaction R13016.
2. N,N-Dimethylglycine => Sarcosine. Reaction R01564 or R01565 or R13028.
3. Sarcosine => Glycine. Sarcosine + H2O + Oxygen <=> Glycine + Formaldehyde + Hydrogen peroxide (R00610, EC 1.5.3.1). Catalysed by sarcosine oxidase, subunit alpha: BS636_15960; sarcosine oxidase, subunit delta: BS636_15965. Alternatively: Sarcosine + Tetrahydrofolate + Oxygen <=> Glycine + 5,10-Methylenetetrahydrofolate + Hydrogen peroxide (R12967, EC 1.5.3.24). Catalysed by sarcosine oxidase, subunit alpha: BS636_15960; sarcosine oxidase, subunit delta: BS636_15965.
4. Glycine <=> L-Serine. 5,10-Methylenetetrahydrofolate + Glycine + H2O <=> Tetrahydrofolate + L-Serine (R00945, EC 2.1.2.1). Catalysed by glycine hydroxymethyltransferase: glyA (BS636_10420).
5. L-Serine => Pyruvate. L-Serine <=> Pyruvate + Ammonia (R00220, EC 4.3.1.19). Catalysed by threonine dehydratase: ilvA (BS636_13840).

[Further reactions]
  4-Phospho-L-aspartate => L-Aspartate 4-semialdehyde. L-Aspartate 4-semialdehyde + Orthophosphate + NADP+ <=> 4-Phospho-L-aspartate + NADPH + H+ (R02291, EC 1.2.1.11). Catalysed by aspartate-semialdehyde dehydrogenase: asd (BS636_03430).
  L-Aspartate 4-semialdehyde => L-2,4-Diaminobutanoate. L-Glutamate + L-Aspartate 4-semialdehyde <=> 2-Oxoglutarate + L-2,4-Diaminobutanoate (R06977, EC 2.6.1.76). Catalysed by diaminobutyrate-2-oxoglutarate transaminase: BS636_15195.
  Choline => Betaine aldehyde. Choline + Acceptor <=> Betaine aldehyde + Reduced acceptor (R01025, EC 1.1.99.1). Catalysed by choline dehydrogenase: betA (BS636_12865).
  Dihydrolipoylprotein => Lipoylprotein. Dihydrolipoylprotein + NAD+ <=> Lipoylprotein + NADH + H+ (R03815, EC 1.8.1.4). Catalysed by dihydrolipoyl dehydrogenase: lpdA (BS636_00760), BS636_02785.
  L-Threonine => 2-Oxobutanoate. L-Threonine <=> 2-Oxobutanoate + Ammonia (R00996, EC 4.3.1.19). Catalysed by threonine dehydratase: ilvA.
  L-Threonine => L-2-Amino-3-oxobutanoic acid. L-Threonine + NAD+ <=> L-2-Amino-3-oxobutanoic acid + NADH + H+ (R01465, EC 1.1.1.103). Catalysed by threonine 3-dehydrogenase: tdh (BS636_11040).
  L-Serine => Phosphatidylserine. CDP-diacylglycerol + L-Serine <=> CMP + Phosphatidylserine (R01800, EC 2.7.8.8). Catalysed by CDP-diacylglycerol---serine O-phosphatidyltransferase: pssA (BS636_07775).

[Other genes on the map]
  gcvH (BS636_12500): glycine cleavage system H protein [K02437]

The pathway described above: Glycine, serine and threonine metabolism - Acinetobacter sp. LoGeW2-3
KEGG pathway acig00260
Class: Metabolism > Amino acid metabolism

[Modules complete in this genome]
  Serine biosynthesis, glycerate-3P => serine (M00020)
